bin_022 (David-Lee86/min-com-choc): L-citrulline degradation
Organism: an organism or community that the file does not name
3 reactions and 2 genes.

1. Carbamoyl-phosphate:L-ornithine carbamoyltransferase (ORNCARBAMTRANSFER-RXN)
   H+ + L-citrulline + phosphate → L-ornithine + carbamoyl phosphate  (cytosol)
   Genes: (bin_022_contig34_43220_43768_-) or (bin_022_contig34_42922_43164_-)

2. ATP:carbamate phosphotransferase (RXN-14196)
   carbamate + ATP ⇌ carbamoyl phosphate + ADP  (cytosol)

3. cyanase (RXN0-5222)
   carbamate + 2 H+ → CO2 + ammonium  (cytosol)